A KEGG organism pathway
Organism: Staphylococcus arlettae (Prokaryotes > Bacteria > Bacilli > Staphylococcus) (part 2 of 2)
The steps and any description are KEGG's general ones. This genome's genes are matched to them by orthology.

## Further reactions
Anthraniloyl-CoA <=> 2-Methylquinolin-4-ol. Anthraniloyl-CoA + 2 Malonyl-CoA <=> 2-Methylquinolin-4-ol + 3 CO2 + 3 CoA (R12049, EC 2.3.1.-). Catalysed by acyl carrier protein: acpP (SAP2_16120).
Indoleglycerol phosphate <=> Indole. Indoleglycerol phosphate <=> Indole + D-Glyceraldehyde 3-phosphate (R02340, EC 4.2.1.20). Catalysed by tryptophan synthase alpha chain: trpA; tryptophan synthase beta chain: trpB.
L-Methionine <=> S-Adenosyl-L-methionine. Orthophosphate + Diphosphate + S-Adenosyl-L-methionine <=> ATP + L-Methionine + H2O (R00177, EC 2.5.1.6). Catalysed by S-adenosylmethionine synthetase: metK (SAP2_10580).
Fe-coproporphyrin III <=> Heme. Fe-coproporphyrin III + 2 Hydrogen peroxide <=> Heme + 2 CO2 + 4 H2O (R11522, EC 1.3.98.5). Catalysed by hydrogen peroxide-dependent heme synthase: SAP2_21780.
L-Arogenate <=> L-Phenylalanine. L-Arogenate <=> L-Phenylalanine + H2O + CO2 (R00691, EC 4.2.1.51). Catalysed by prephenate dehydratase: SAP2_09400.
trans,trans-Farnesyl diphosphate <=> di-trans,poly-cis-Undecaprenyl diphosphate. trans,trans-Farnesyl diphosphate + 8 Isopentenyl diphosphate <=> di-trans,poly-cis-Undecaprenyl diphosphate + 8 Diphosphate (R06447, EC 2.5.1.31). Catalysed by undecaprenyl diphosphate synthase: uppS (SAP2_15850).
trans,trans-Farnesyl diphosphate <=> all-trans-Heptaprenyl diphosphate. trans,trans-Farnesyl diphosphate + 4 Isopentenyl diphosphate <=> all-trans-Heptaprenyl diphosphate + 4 Diphosphate (R09247, EC 2.5.1.30). Catalysed by heptaprenyl diphosphate synthase component 1: SAP2_13700; heptaprenyl diphosphate synthase component 2: SAP2_13720.
Acyl-carrier protein + Malonyl-CoA <=> Malonyl-[acyl-carrier protein]. Malonyl-CoA + Acyl-carrier protein <=> CoA + Malonyl-[acyl-carrier protein] (R01626, EC 2.3.1.39). Catalysed by [acyl-carrier-protein] S-malonyltransferase: SAP2_16140.
Acetyl-CoA <=> Malonyl-CoA. ATP + Acetyl-CoA + HCO3- <=> ADP + Orthophosphate + Malonyl-CoA (R00742, EC 6.4.1.2). Catalysed by acetyl-CoA carboxylase, biotin carboxylase subunit: SAP2_12480, SAP2_13230; acetyl-CoA carboxylase carboxyl transferase subunit alpha: accA (SAP2_11440); acetyl-CoA carboxylase carboxyl transferase subunit beta: accD (SAP2_11430); acetyl-CoA carboxylase biotin carboxyl carrier protein: SAP2_12470, SAP2_13220.
Acetaldehyde <=> Acetate. Acetaldehyde + NAD+ + H2O <=> Acetate + NADH + H+ (R00710, EC 1.2.1.3). Catalysed by aldehyde dehydrogenase (NAD+): SAP2_02920, SAP2_08280.
Acetate <=> Acetyl-CoA. ATP + Acetate + CoA <=> AMP + Diphosphate + Acetyl-CoA (R00235, EC 6.2.1.1). Catalysed by acetyl-CoA synthetase: SAP2_11080, SAP2_24160.
Propanoyl-CoA + Acetyl-CoA <=> 2-Methylacetoacetyl-CoA. Propanoyl-CoA + Acetyl-CoA <=> CoA + 2-Methylacetoacetyl-CoA (R00927, EC 2.3.1.16). Catalysed by acetyl-CoA acyltransferase: SAP2_02750.
Acetaldehyde <=> Acetate. Acetaldehyde + NADP+ + H2O <=> Acetate + NADPH + H+ (R00711, EC 1.2.1.-). Catalysed by aldehyde dehydrogenase: aldA (SAP2_02880).
Malonyl-CoA <=> Dodecanoyl-[acyl-carrier protein]. Malonyl-CoA + Acetyl-CoA <=> Dodecanoyl-[acyl-carrier protein] (R11671). Catalysed by 3-oxoacyl-[acyl-carrier protein] reductase: fabG_2 (SAP2_02290), SAP2_15630, fabG_3 (SAP2_16130); enoyl-[acyl-carrier protein] reductase I: SAP2_18120; [acyl-carrier-protein] S-malonyltransferase: SAP2_16140.
Oxaloacetate <=> Phosphoenolpyruvate. ATP + Oxaloacetate <=> ADP + Phosphoenolpyruvate + CO2 (R00341, EC 4.1.1.49). Catalysed by phosphoenolpyruvate carboxykinase (ATP): pckA (SAP2_10570).
Phosphoenolpyruvate + Glycerone <=> Pyruvate + Glycerone phosphate (R01012, EC 2.7.1.121). Catalysed by phosphoenolpyruvate---glycerone phosphotransferase subunit DhaK: SAP2_06050, SAP2_21190.
sn-Glycerol 1-phosphate <=> Heptaprenylglyceryl phosphate. sn-Glycerol 1-phosphate + all-trans-Heptaprenyl diphosphate <=> Heptaprenylglyceryl phosphate + Diphosphate (R12699, EC 2.5.1.-). Catalysed by heptaprenylglyceryl phosphate synthase: pcrB (SAP2_09490).
Heptaprenylglycerol <=> Diacetylheptaprenylglycerol. Heptaprenylglycerol + 2 Acetyl-CoA <=> Diacetylheptaprenylglycerol + 2 CoA (R12701, EC 2.3.1.-). Catalysed by heptaprenylglycerol acetyltransferase: SAP2_20050.
Pyruvate <=> Phosphoenolpyruvate. ATP + Pyruvate <=> ADP + Phosphoenolpyruvate (R00200, EC 2.7.1.40). Catalysed by pyruvate kinase: pyk (SAP2_11460).
Pyruvate <=> Acetyl-CoA. Pyruvate + CoA + NAD+ <=> Acetyl-CoA + CO2 + NADH + H+ (R00209, EC 1.2.1.104). Catalysed by pyruvate dehydrogenase E1 component subunit alpha: SAP2_17270; pyruvate dehydrogenase E1 component subunit beta: SAP2_17260; dihydrolipoyl dehydrogenase: SAP2_13320, SAP2_17240; pyruvate dehydrogenase E2 component (dihydrolipoyllysine-residue acetyltransferase): pdhC (SAP2_17250).
Pyruvate <=> Acetyl-CoA. 2 Reduced ferredoxin + Acetyl-CoA + CO2 + 2 H+ <=> 2 Oxidized ferredoxin + Pyruvate + CoA (R01196, EC 1.2.7.11). Catalysed by 2-oxoglutarate/2-oxoacid ferredoxin oxidoreductase subunit alpha: SAP2_15540; 2-oxoglutarate/2-oxoacid ferredoxin oxidoreductase subunit beta: SAP2_15530.
L-Tyrosine <=> 3-(4-Hydroxyphenyl)pyruvate. L-Tyrosine + 2-Oxoglutarate <=> 3-(4-Hydroxyphenyl)pyruvate + L-Glutamate (R00734, EC 2.6.1.9). Catalysed by histidinol-phosphate aminotransferase: SAP2_05280, hisC.
Dimethylallyl diphosphate <=> tRNA containing 6-isopentenyladenosine. Dimethylallyl diphosphate + tRNA adenine <=> Diphosphate + tRNA containing 6-isopentenyladenosine (R01122, EC 2.5.1.75). Catalysed by tRNA dimethylallyltransferase: miaA (SAP2_15390).
Menaquinone <=> Menaquinol. Menaquinone + H+ + NADH <=> Menaquinol + NAD+ (R02964, EC 1.6.5.2). Catalysed by NAD(P)H dehydrogenase (quinone): SAP2_00320.
Phylloquinol <=> Phylloquinone. Phylloquinone + NADH + H+ <=> Phylloquinol + NAD+ (R03816, EC 1.6.5.2). Catalysed by NAD(P)H dehydrogenase (quinone): SAP2_00320.
(S)-2-Acetolactate <=> (R)-Acetoin. (S)-2-Acetolactate <=> (R)-Acetoin + CO2 (R02948, EC 4.1.1.5). Catalysed by acetolactate decarboxylase: SAP2_01120, SAP2_05070.
2-Oxoglutarate <=> Succinyl-CoA. 2 Reduced ferredoxin + Succinyl-CoA + CO2 + 2 H+ <=> 2 Oxidized ferredoxin + 2-Oxoglutarate + CoA (R01197, EC 1.2.7.11, 1.2.7.3). Catalysed by 2-oxoglutarate/2-oxoacid ferredoxin oxidoreductase subunit alpha: SAP2_15540; 2-oxoglutarate/2-oxoacid ferredoxin oxidoreductase subunit beta: SAP2_15530.
2-Oxoglutarate <=> Succinyl-CoA. 2-Oxoglutarate + CoA + NAD+ <=> Succinyl-CoA + CO2 + NADH + H+ (R08549, EC 1.2.1.105). Catalysed by 2-oxoglutarate dehydrogenase E1 component: odhA (SAP2_14190); dihydrolipoyl dehydrogenase: SAP2_13320, SAP2_17240; 2-oxoglutarate dehydrogenase E2 component (dihydrolipoamide succinyltransferase): odhB (SAP2_14200).
L-Glutamate <=> 2-Oxoglutarate. 2 L-Glutamate + NADP+ <=> L-Glutamine + 2-Oxoglutarate + NADPH + H+ (R00114, EC 1.4.1.13). Catalysed by glutamate synthase (NADPH) large chain: SAP2_23610; glutamate synthase (NADPH) small chain: gltD (SAP2_23600).
L-Glutamate <=> N-Acetyl-L-glutamate. Acetyl-CoA + L-Glutamate <=> CoA + N-Acetyl-L-glutamate (R00259, EC 2.3.1.1). Catalysed by glutamate N-acetyltransferase / amino-acid N-acetyltransferase: argJ (SAP2_03590).
N-Acetyl-L-glutamate <=> N-Acetyl-L-glutamate 5-phosphate. ATP + N-Acetyl-L-glutamate <=> ADP + N-Acetyl-L-glutamate 5-phosphate (R02649, EC 2.7.2.8). Catalysed by acetylglutamate kinase: argB (SAP2_03600).
Uroporphyrinogen I <=> Coproporphyrinogen I. Uroporphyrinogen I <=> Coproporphyrinogen I + 4 CO2 (R04972, EC 4.1.1.37). Catalysed by uroporphyrinogen decarboxylase: hemE.
Coproporphyrinogen III <=> Coproporphyrin III. Coproporphyrinogen III + 3 Oxygen <=> Coproporphyrin III + 3 Hydrogen peroxide (R04178, EC 1.3.3.15). Catalysed by protoporphyrinogen/coproporphyrinogen III oxidase: SAP2_10240.
Heme <=> Heme O. Heme + H2O + trans,trans-Farnesyl diphosphate <=> Heme O + Diphosphate (R07411, EC 2.5.1.141). Catalysed by heme o synthase: ctaB (SAP2_17040).
Heme O <=> Heme A. Heme O + H2O + 2 Acceptor <=> Heme A + 2 Reduced acceptor (R07412, EC 1.17.99.9). Catalysed by heme a synthase: ctaA (SAP2_17050).
Heme <=> 5-Oxo-delta-bilirubin. Heme + 5 Reduced acceptor + 4 Oxygen <=> 5-Oxo-delta-bilirubin + Fe2+ + Formaldehyde + 5 Acceptor + 4 H2O (R10468, EC 1.14.99.48). Catalysed by heme oxygenase (staphylobilin-producing): isdG (SAP2_07790).
3-Phospho-D-glycerate <=> 3-Phospho-D-glyceroyl phosphate. ATP + 3-Phospho-D-glycerate <=> ADP + 3-Phospho-D-glyceroyl phosphate (R01512, EC 2.7.2.3). Catalysed by phosphoglycerate kinase: pgk (SAP2_19900).
3-Phospho-D-glycerate <=> 3-Phosphonooxypyruvate. 3-Phospho-D-glycerate + NAD+ <=> 3-Phosphonooxypyruvate + NADH + H+ (R01513, EC 1.1.1.95). Catalysed by D-3-phosphoglycerate dehydrogenase / 2-oxoglutarate reductase: SAP2_11160.
L-Serine <=> Pyruvate. L-Serine <=> Pyruvate + Ammonia (R00220, EC 4.3.1.17, 4.3.1.19). Catalysed by L-serine dehydratase: sdaAA (SAP2_16190), SAP2_16200; threonine dehydratase: ilvA (SAP2_08820).
L-Cystathionine <=> L-Homocysteine. L-Cystathionine + H2O <=> L-Homocysteine + Ammonia + Pyruvate (R01286, EC 4.4.1.13). Catalysed by cysteine-S-conjugate beta-lyase: SAP2_24820.
L-Homocysteine <=> L-Methionine. 5-Methyltetrahydrofolate + L-Homocysteine <=> Tetrahydrofolate + L-Methionine (R00946, EC 2.1.1.13). Catalysed by methionine synthase / methylenetetrahydrofolate reductase (NADH): SAP2_24830.
2-(2'-Methylthio)ethylmalic acid <=> 3-(2'-Methylthio)ethylmalic acid (R08620, EC 4.2.1.170). Catalysed by 3-isopropylmalate/(R)-2-methylmalate dehydratase large subunit: leuC.
2-Oxo-5-methylthiopentanoic acid <=> Homomethionine. 2-Oxo-5-methylthiopentanoic acid + L-Amino acid <=> Homomethionine + 2-Oxo acid (R08622, EC 2.6.1.-). Catalysed by branched-chain amino acid aminotransferase: SAP2_22080.
L-Homocysteine <=> L-Methionine. 5-Methyltetrahydropteroyltri-L-glutamate + L-Homocysteine <=> Tetrahydropteroyltri-L-glutamate + L-Methionine (R04405, EC 2.1.1.14). Catalysed by 5-methyltetrahydropteroyltriglutamate--homocysteine methyltransferase: metE (SAP2_24840).
L-Homocysteine <=> L-Methionine. S-Methyl-L-methionine + L-Homocysteine <=> 2 L-Methionine (R11063, EC 2.1.1.10). Catalysed by homocysteine S-methyltransferase: ybgG (SAP2_03120).
D-Glycerate <=> 2-Phospho-D-glycerate. D-Glycerate + ATP <=> 2-Phospho-D-glycerate + ADP (R08572, EC 2.7.1.165). Catalysed by glycerate 2-kinase: SAP2_05700, SAP2_20310.
2-Phospho-D-glycerate <=> Phosphoenolpyruvate. 2-Phospho-D-glycerate <=> Phosphoenolpyruvate + H2O (R00658, EC 4.2.1.11). Catalysed by enolase 1/2/3: eno (SAP2_19870).
2-Phospho-D-glycerate <=> 3-Phospho-D-glycerate (R01518, EC 5.4.2.11, 5.4.2.12). Catalysed by 2,3-bisphosphoglycerate-dependent phosphoglycerate mutase: gpmA (SAP2_05740), SAP2_24090; 2,3-bisphosphoglycerate-independent phosphoglycerate mutase: gpmI (SAP2_19880).
Ammonia <=> Carbamoyl phosphate. ATP + Ammonia + HCO3- <=> ADP + Carbamoyl phosphate + H2O (R00150, EC 2.7.2.2). Catalysed by carbamate kinase: SAP2_02470.
Ammonia <=> L-Glutamine. L-Glutamine + H2O <=> L-Glutamate + Ammonia (R00256, EC 3.5.1.2, 6.3.5.5). Catalysed by carbamoyl-phosphate synthase large subunit: carB; carbamoyl-phosphate synthase small subunit: carA; phosphoribosylformylglycinamidine synthase subunit PurQ / glutaminase: purQ (SAP2_17550).
L-Proline <=> (S)-1-Pyrroline-5-carboxylate. L-Proline + NAD+ <=> (S)-1-Pyrroline-5-carboxylate + NADH + H+ (R01248, EC 1.5.1.2). Catalysed by pyrroline-5-carboxylate reductase: proC (SAP2_13440).
L-Proline <=> (S)-1-Pyrroline-5-carboxylate. L-Proline + NADP+ <=> (S)-1-Pyrroline-5-carboxylate + NADPH + H+ (R01251, EC 1.5.1.2). Catalysed by pyrroline-5-carboxylate reductase: proC.
L-Proline <=> (S)-1-Pyrroline-5-carboxylate. L-Proline + Quinone <=> (S)-1-Pyrroline-5-carboxylate + Hydroquinone (R01253, EC 1.5.5.2). Catalysed by proline dehydrogenase: SAP2_10760.
ATP + Glycerol <=> ADP + sn-Glycerol 3-phosphate (R00847, EC 2.7.1.30). Catalysed by glycerol kinase: glpK (SAP2_15420).
Links D-Glyceraldehyde and D-Glycerate. D-Glyceraldehyde + NAD+ + H2O <=> D-Glycerate + NADH + H+ (R01752, EC 1.2.1.3). Catalysed by aldehyde dehydrogenase (NAD+): SAP2_02920, SAP2_08280.
Links Triacylglycerol and 1,2-Diacyl-sn-glycerol. Triacylglycerol + H2O <=> 1,2-Diacyl-sn-glycerol + Fatty acid (R02250, EC 3.1.1.3). Catalysed by triacylglycerol lipase: lip (SAP2_01960).
Phosphatidate <=> CDP-diacylglycerol. CTP + Phosphatidate <=> Diphosphate + CDP-diacylglycerol (R01799, EC 2.7.7.41). Catalysed by phosphatidate cytidylyltransferase: cdsA (SAP2_15840).
Phosphatidate <=> 1-Acyl-sn-glycerol 3-phosphate. Phosphatidate + CoA <=> 1-Acyl-sn-glycerol 3-phosphate + Acyl-CoA (R02241, EC 2.3.1.51). Catalysed by 1-acyl-sn-glycerol-3-phosphate acyltransferase: SAP2_11130.
1,2-Diacyl-sn-glycerol <=> Phosphatidate. ATP + 1,2-Diacyl-sn-glycerol <=> ADP + Phosphatidate (R02240, EC 2.7.1.107). Catalysed by diacylglycerol kinase (ATP): dagK (SAP2_09560).
ADP <=> ATP. ATP + NDP <=> ADP + Nucleoside triphosphate (R00331, EC 2.7.4.6). Catalysed by nucleoside-diphosphate kinase: ndk (SAP2_13730).
L-Ornithine <=> L-Glutamate 5-semialdehyde. L-Ornithine + 2-Oxoglutarate <=> L-Glutamate 5-semialdehyde + L-Glutamate (R00667, EC 2.6.1.13). Catalysed by ornithine--oxo-acid transaminase: rocD_1 (SAP2_03570), rocD_2 (SAP2_18560).
N-Acetyl-L-glutamate 5-semialdehyde <=> N-Acetyl-L-glutamate 5-phosphate. N-Acetyl-L-glutamate 5-semialdehyde + Orthophosphate + NADP+ <=> N-Acetyl-L-glutamate 5-phosphate + NADPH + H+ (R03443, EC 1.2.1.38). Catalysed by N-acetyl-gamma-glutamyl-phosphate reductase: argC (SAP2_03580).
sn-Glycerol 3-phosphate <=> Glycerone phosphate. sn-Glycerol 3-phosphate + NAD+ <=> Glycerone phosphate + NADH + H+ (R00842, EC 1.1.1.94). Catalysed by glycerol-3-phosphate dehydrogenase (NAD(P)+): gpsA (SAP2_13670).
sn-Glycerol 3-phosphate <=> Glycerone phosphate. sn-Glycerol 3-phosphate + NADP+ <=> Glycerone phosphate + NADPH + H+ (R00844, EC 1.1.1.94). Catalysed by glycerol-3-phosphate dehydrogenase (NAD(P)+): gpsA.
sn-Glycerol 3-phosphate <=> Glycerone phosphate. sn-Glycerol 3-phosphate + FAD <=> Glycerone phosphate + FADH2 (R00848, EC 1.1.5.3). Catalysed by glycerol-3-phosphate dehydrogenase: glpD (SAP2_15410).
sn-Glycerol 3-phosphate <=> 1-Acyl-sn-glycerol 3-phosphate. Acyl phosphate + sn-Glycerol 3-phosphate <=> 1-Acyl-sn-glycerol 3-phosphate + Orthophosphate (R12241, EC 2.3.1.275). Catalysed by acyl phosphate:glycerol-3-phosphate acyltransferase: plsY (SAP2_14800).
D-Ribulose 5-phosphate <=> D-Xylulose 5-phosphate (R01529, EC 5.1.3.1). Catalysed by ribulose-phosphate 3-epimerase: SAP2_16250.
2-Polyprenyl-6-methoxy-1,4-benzoquinone <=> 2-Polyprenyl-3-methyl-6-methoxy-1,4-benzoquinone. 2-Polyprenyl-6-methoxy-1,4-benzoquinone + S-Adenosyl-L-methionine <=> 2-Polyprenyl-3-methyl-6-methoxy-1,4-benzoquinone + S-Adenosyl-L-homocysteine (R08774). Catalysed by demethylmenaquinone methyltransferase / 2-methoxy-6-polyprenyl-1,4-benzoquinol methylase: menG.
D-Fructose 6-phosphate <=> D-Fructose 1,6-bisphosphate. ATP + D-Fructose 6-phosphate <=> ADP + D-Fructose 1,6-bisphosphate (R00756, EC 2.7.1.11). Catalysed by 6-phosphofructokinase 1: pfkA (SAP2_11450).
D-Fructose 1,6-bisphosphate <=> Glycerone phosphate + D-Glyceraldehyde 3-phosphate (R01068, EC 4.1.2.13). Catalysed by fructose-bisphosphate aldolase, class I: fda (SAP2_03410); fructose-bisphosphate aldolase, class II: fba (SAP2_08250).
D-Glyceraldehyde 3-phosphate <=> Glycerone phosphate (R01015, EC 5.3.1.1). Catalysed by triosephosphate isomerase (TIM): tpiA (SAP2_19890).
D-Glyceraldehyde 3-phosphate <=> 3-Phospho-D-glyceroyl phosphate. D-Glyceraldehyde 3-phosphate + Orthophosphate + NAD+ <=> 3-Phospho-D-glyceroyl phosphate + NADH + H+ (R01061, EC 1.2.1.12, 1.2.1.59). Catalysed by glyceraldehyde 3-phosphate dehydrogenase (phosphorylating): SAP2_19910; glyceraldehyde-3-phosphate dehydrogenase (NAD(P)+) (phosphorylating): gapA2 (SAP2_11570).
D-Glyceraldehyde 3-phosphate <=> 3-Phospho-D-glyceroyl phosphate. D-Glyceraldehyde 3-phosphate + Orthophosphate + NADP+ <=> 3-Phospho-D-glyceroyl phosphate + NADPH + H+ (R01063, EC 1.2.1.59). Catalysed by glyceraldehyde-3-phosphate dehydrogenase (NAD(P)+) (phosphorylating): gapA2.
D-Glyceraldehyde 3-phosphate + D-Fructose 6-phosphate <=> D-Erythrose 4-phosphate + D-Xylulose 5-phosphate. D-Fructose 6-phosphate + D-Glyceraldehyde 3-phosphate <=> D-Erythrose 4-phosphate + D-Xylulose 5-phosphate (R01067, EC 2.2.1.1). Catalysed by transketolase: tkt (SAP2_15010).
D-Glyceraldehyde 3-phosphate + Sedoheptulose 7-phosphate <=> D-Xylulose 5-phosphate + D-Ribose 5-phosphate. Sedoheptulose 7-phosphate + D-Glyceraldehyde 3-phosphate <=> D-Ribose 5-phosphate + D-Xylulose 5-phosphate (R01641, EC 2.2.1.1). Catalysed by transketolase: tkt.
D-Ribose 5-phosphate <=> 5-Phospho-alpha-D-ribose 1-diphosphate. ATP + D-Ribose 5-phosphate <=> AMP + 5-Phospho-alpha-D-ribose 1-diphosphate (R01049, EC 2.7.6.1). Catalysed by ribose-phosphate pyrophosphokinase: prs (SAP2_23330).
D-Ribose 5-phosphate <=> D-Ribulose 5-phosphate (R01056, EC 5.3.1.6). Catalysed by ribose 5-phosphate isomerase A: rpiA (SAP2_06460); ribose 5-phosphate isomerase B: SAP2_06070.
D-Glyceraldehyde 3-phosphate + Sedoheptulose 7-phosphate <=> D-Erythrose 4-phosphate + D-Fructose 6-phosphate. Sedoheptulose 7-phosphate + D-Glyceraldehyde 3-phosphate <=> D-Erythrose 4-phosphate + D-Fructose 6-phosphate (R08575, EC 2.2.1.2). Catalysed by transaldolase: SAP2_10640.
D-Fructose 6-phosphate <=> D-Fructose 1,6-bisphosphate. D-Fructose 1,6-bisphosphate + H2O <=> D-Fructose 6-phosphate + Orthophosphate (R00762, EC 3.1.3.11). Catalysed by fructose-1,6-bisphosphatase III: fbp (SAP2_05020).
2-Oxoadipate <=> Glutaryl-CoA. 2-Oxoadipate + CoA + NAD+ <=> Glutaryl-CoA + CO2 + NADH + H+ (R01933, EC 1.2.1.-). Catalysed by dihydrolipoyl dehydrogenase: SAP2_13320, SAP2_17240; 2-oxoglutarate dehydrogenase E2 component (dihydrolipoamide succinyltransferase): odhB.
Glutaryl-CoA <=> Crotonoyl-CoA. Glutaryl-CoA + Electron-transferring flavoprotein <=> Crotonoyl-CoA + Reduced electron-transferring flavoprotein + CO2 (R02488, EC 1.3.8.6). Catalysed by glutaryl-CoA dehydrogenase: SAP2_02770.
Indole <=> L-Tryptophan. L-Serine + Indole <=> L-Tryptophan + H2O (R00674, EC 4.2.1.20). Catalysed by tryptophan synthase alpha chain: trpA; tryptophan synthase beta chain: trpB.
2,3,4,5-Tetrahydrodipicolinate <=> N-Acetyl-L-2-amino-6-oxopimelate. 2,3,4,5-Tetrahydrodipicolinate + Acetyl-CoA + H2O <=> N-Acetyl-L-2-amino-6-oxopimelate + CoA (R04364, EC 2.3.1.89). Catalysed by tetrahydrodipicolinate N-acetyltransferase: dapH (SAP2_14390).
L-Arginine <=> Urea + L-Ornithine. L-Arginine + H2O <=> L-Ornithine + Urea (R00551, EC 3.5.3.1). Catalysed by arginase: SAP2_07880.
Agmatine <=> Putrescine. Agmatine + H2O <=> Putrescine + Urea (R01157, EC 3.5.3.11). Catalysed by agmatinase: SAP2_01280, speB_1 (SAP2_22110), speB_2 (SAP2_22310).
Prephenate <=> 3-(4-Hydroxyphenyl)pyruvate. Prephenate + NAD+ <=> 3-(4-Hydroxyphenyl)pyruvate + CO2 + NADH + H+ (R01728, EC 1.3.1.12). Catalysed by prephenate dehydrogenase: tyrA (SAP2_14650).
Isocitrate <=> Oxalosuccinate. Isocitrate + NADP+ <=> Oxalosuccinate + NADPH + H+ (R01899, EC 1.1.1.42). Catalysed by isocitrate dehydrogenase: icd (SAP2_11510).
Oxalosuccinate <=> 2-Oxoglutarate. Oxalosuccinate <=> 2-Oxoglutarate + CO2 (R00268, EC 1.1.1.42). Catalysed by isocitrate dehydrogenase: icd.
(S)-Malate <=> Oxaloacetate. (S)-Malate + Quinone <=> Oxaloacetate + Hydroquinone (R00361, EC 1.1.5.4). Catalysed by malate dehydrogenase (quinone): mqo2_1 (SAP2_01100), mqo2_2 (SAP2_02800), mqo (SAP2_06200).
(S)-Malate <=> Fumarate. (S)-Malate <=> Fumarate + H2O (R01082, EC 4.2.1.2). Catalysed by fumarate hydratase, class II: fumC (SAP2_10030).
D-Glucose 1-phosphate <=> alpha-D-Glucose 6-phosphate (R00959, EC 5.4.2.2). Catalysed by phosphoglucomutase: pgcA (SAP2_17700).
alpha-D-Glucose 6-phosphate <=> beta-D-Glucose 6-phosphate (R02739, EC 5.3.1.9). Catalysed by glucose-6-phosphate isomerase: pgi (SAP2_18510).
beta-D-Glucose 6-phosphate <=> D-Glucono-1,5-lactone 6-phosphate. beta-D-Glucose 6-phosphate + NADP+ <=> D-Glucono-1,5-lactone 6-phosphate + NADPH + H+ (R02736, EC 1.1.1.363, 1.1.1.49). Catalysed by glucose-6-phosphate 1-dehydrogenase: zwf (SAP2_13420).
D-Glucono-1,5-lactone 6-phosphate <=> 6-Phospho-D-gluconate. D-Glucono-1,5-lactone 6-phosphate + H2O <=> 6-Phospho-D-gluconate (R02035, EC 3.1.1.31). Catalysed by 6-phosphogluconolactonase: SAP2_09340.
6-Phospho-D-gluconate <=> D-Ribulose 5-phosphate. 6-Phospho-D-gluconate + NADP+ <=> D-Ribulose 5-phosphate + CO2 + NADPH + H+ (R01528, EC 1.1.1.44). Catalysed by 6-phosphogluconate dehydrogenase: SAP2_13390.
6-Phospho-D-gluconate <=> D-Ribulose 5-phosphate. 6-Phospho-D-gluconate + NAD+ <=> D-Ribulose 5-phosphate + CO2 + NADH + H+ (R10221, EC 1.1.1.343). Catalysed by 6-phosphogluconate dehydrogenase: SAP2_13390.
beta-D-Glucose 6-phosphate <=> D-Glucono-1,5-lactone 6-phosphate. beta-D-Glucose 6-phosphate + NAD+ <=> D-Glucono-1,5-lactone 6-phosphate + NADH + H+ (R10907, EC 1.1.1.363). Catalysed by glucose-6-phosphate 1-dehydrogenase: zwf.
alpha-D-Glucose 6-phosphate <=> beta-D-Fructose 6-phosphate (R02740, EC 5.3.1.9). Catalysed by glucose-6-phosphate isomerase: pgi.
alpha-D-Glucose 6-phosphate <=> D-Fructose 6-phosphate (R13199, EC 5.3.1.9). Catalysed by glucose-6-phosphate isomerase: pgi.
D-Glucose 1-phosphate <=> D-Glucose 6-phosphate (R08639, EC 5.4.2.2). Catalysed by phosphoglucomutase: pgcA.
D-Glucose 6-phosphate <=> D-Glucose. ATP + D-Glucose <=> ADP + D-Glucose 6-phosphate (R00299, EC 2.7.1.2). Catalysed by glucokinase: SAP2_13020.
D-Gluconic acid <=> 6-Phospho-D-gluconate. ATP + D-Gluconic acid <=> ADP + 6-Phospho-D-gluconate (R01737, EC 2.7.1.12). Catalysed by gluconokinase: SAP2_05120.
D-Glucose 6-phosphate <=> D-Fructose 6-phosphate (R00771, EC 5.3.1.9). Catalysed by glucose-6-phosphate isomerase: pgi.
1D-myo-Inositol 3-phosphate <=> myo-Inositol. 1D-myo-Inositol 3-phosphate + H2O <=> myo-Inositol + Orthophosphate (R01187, EC 3.1.3.25). Catalysed by myo-inositol-1(or 4)-monophosphatase: SAP2_06750, SAP2_17150.
L-Homoserine <=> O-Succinyl-L-homoserine. Succinyl-CoA + L-Homoserine <=> CoA + O-Succinyl-L-homoserine (R01777, EC 2.3.1.46). Catalysed by homoserine O-acetyltransferase/O-succinyltransferase: SAP2_00140.
O-Succinyl-L-homoserine <=> Succinate + L-Cystathionine. O-Succinyl-L-homoserine + L-Cysteine <=> L-Cystathionine + Succinate (R03260, EC 2.5.1.48). Catalysed by cystathionine gamma-synthase: SAP2_24810.
Succinate <=> Succinyl-CoA. ATP + Succinate + CoA <=> ADP + Orthophosphate + Succinyl-CoA (R00405, EC 6.2.1.5). Catalysed by succinyl-CoA synthetase alpha subunit: SAP2_15970; succinyl-CoA synthetase beta subunit: sucC (SAP2_15980).
Succinate <=> Fumarate. Quinone + Succinate <=> Hydroquinone + Fumarate (R02164, EC 1.3.5.1). Catalysed by succinate dehydrogenase flavoprotein subunit: sdhA (SAP2_16800); succinate dehydrogenase iron-sulfur subunit: sdhB (SAP2_16790); succinate dehydrogenase cytochrome b subunit: SAP2_16810.
L-Threonine <=> 2-Oxobutanoate. L-Threonine <=> 2-Oxobutanoate + Ammonia (R00996, EC 4.3.1.19). Catalysed by threonine dehydratase: ilvA.
Penicillin <=> 6-Aminopenicillanate. Penicillin + H2O <=> Carboxylate + 6-Aminopenicillanate (R02170, EC 3.5.1.11). Catalysed by penicillin V amidase: SAP2_21850.
Fe-coproporphyrin III <=> Coproporphyrin III. Fe-coproporphyrin III + 2 H+ <=> Coproporphyrin III + Fe2+ (R11329, EC 4.99.1.9). Catalysed by protoporphyrin/coproporphyrin ferrochelatase: hemH.
Aminofructose 6-phosphate <=> Iminoerythrose 4-phosphate. Aminofructose 6-phosphate + D-Ribose 5-phosphate <=> Iminoerythrose 4-phosphate + Sedoheptulose 7-phosphate (R06590, EC 2.2.1.1). Catalysed by transketolase: tkt.
4,4'-Diaponeurosporene <=> 4,4'-Diaponeurosporenic acid. 4,4'-Diaponeurosporene + 3 Reduced acceptor + 3 Oxygen <=> 4,4'-Diaponeurosporenic acid + 3 Acceptor + 4 H2O (R07654). Catalysed by diapolycopene oxygenase: crtP.
4,4'-Diaponeurosporene <=> 4,4'-Diapolycopene. 4,4'-Diaponeurosporene + FAD <=> 4,4'-Diapolycopene + FADH2 (R09746, EC 1.3.8.2). Catalysed by 4,4'-diapophytoene desaturase: crtN.
4,4'-Diapolycopene <=> 4,4'-Diapolycopenedial. 4,4'-Diapolycopene + 4 Reduced acceptor + 4 Oxygen <=> 4,4'-Diapolycopenedial + 4 Acceptor + 6 H2O (R09671, EC 1.14.99.44). Catalysed by diapolycopene oxygenase: crtP.
4,4'-Diapolycopenedial <=> 4,4'-Diapolycopene-4,4'-dioate. 4,4'-Diapolycopenedial + 2 H2O + 2 Acceptor <=> 4,4'-Diapolycopene-4,4'-dioate + 2 Reduced acceptor (R11914, EC 1.2.99.10). Catalysed by 4,4'-diapolycopenoate synthase / 4,4'-diaponeurosporenal dehydrogenase: SAP2_09350.
AMP <=> ADP. ATP + AMP <=> 2 ADP (R00127, EC 2.7.4.3). Catalysed by adenylate kinase: adk (SAP2_07560).
IMP <=> 1-(5'-Phosphoribosyl)-5-formamido-4-imidazolecarboxamide. IMP + H2O <=> 1-(5'-Phosphoribosyl)-5-formamido-4-imidazolecarboxamide (R01127, EC 3.5.4.10). Catalysed by phosphoribosylaminoimidazolecarboxamide formyltransferase / IMP cyclohydrolase: purH (SAP2_17500).
IMP <=> Xanthosine 5'-phosphate. IMP + NAD+ + H2O <=> Xanthosine 5'-phosphate + NADH + H+ (R01130, EC 1.1.1.205). Catalysed by IMP dehydrogenase: guaB (SAP2_23930).
Xanthosine 5'-phosphate <=> Xanthine. Xanthosine 5'-phosphate + Diphosphate <=> Xanthine + 5-Phospho-alpha-D-ribose 1-diphosphate (R02142, EC 2.4.2.22, 2.4.2.8). Catalysed by hypoxanthine phosphoribosyltransferase: SAP2_23230; xanthine phosphoribosyltransferase: xpt (SAP2_23950).
Xanthosine <=> Xanthine. Xanthosine + Orthophosphate <=> Xanthine + alpha-D-Ribose 1-phosphate (R02297, EC 2.4.2.1). Catalysed by purine-nucleoside phosphorylase: deoD (SAP2_08120).
L-Asparagine <=> L-Aspartate. L-Asparagine + H2O <=> L-Aspartate + Ammonia (R00485, EC 3.5.1.1). Catalysed by L-asparaginase: SAP2_13630.
Sulfate <=> Adenylyl sulfate. ATP + Sulfate <=> Diphosphate + Adenylyl sulfate (R00529, EC 2.7.7.4). Catalysed by sulfate adenylyltransferase: sat (SAP2_03040).
(S)-Lactate <=> Pyruvate. (S)-Lactate + NAD+ <=> Pyruvate + NADH + H+ (R00703, EC 1.1.1.27). Catalysed by L-lactate dehydrogenase: ldh1 (SAP2_10780).
5-Phosphoribosylamine <=> 5-Phospho-alpha-D-ribose 1-diphosphate. 5-Phosphoribosylamine + Diphosphate + L-Glutamate <=> L-Glutamine + 5-Phospho-alpha-D-ribose 1-diphosphate + H2O (R01072, EC 2.4.2.14). Catalysed by amidophosphoribosyltransferase: purF (SAP2_17530).
L-Leucine <=> 4-Methyl-2-oxopentanoate. L-Leucine + 2-Oxoglutarate <=> 4-Methyl-2-oxopentanoate + L-Glutamate (R01090, EC 2.6.1.42). Catalysed by branched-chain amino acid aminotransferase: SAP2_22080.
alpha-D-Glucose <=> beta-D-Glucose (R01602, EC 5.1.3.3). Catalysed by aldose 1-epimerase: SAP2_06440.
beta-D-Glucose <=> beta-D-Glucose 6-phosphate. ATP + beta-D-Glucose <=> ADP + beta-D-Glucose 6-phosphate (R01600, EC 2.7.1.2). Catalysed by glucokinase: SAP2_13020.
Apo-[acyl-carrier protein] <=> Acyl-carrier protein. CoA + Apo-[acyl-carrier protein] <=> Adenosine 3',5'-bisphosphate + Acyl-carrier protein (R01625, EC 2.7.8.7). Catalysed by holo-[acyl-carrier protein] synthase: acpS (SAP2_08720).
alpha-D-Glucose <=> alpha-D-Glucose 6-phosphate. ATP + alpha-D-Glucose <=> ADP + alpha-D-Glucose 6-phosphate (R01786, EC 2.7.1.2). Catalysed by glucokinase: SAP2_13020.
Bilirubin beta-diglucuronide <=> D-Urobilinogen. Bilirubin beta-diglucuronide + 2 H2O + 3 Reduced acceptor <=> D-Urobilinogen + 2 D-Glucuronate + 3 Acceptor (R04979, EC 3.2.1.31). Catalysed by beta-glucuronidase: uidA (SAP2_05170).
Links (S)-2-Methylbutanoyl-CoA and CoA. (S)-2-Methylbutanoyl-CoA + Enzyme N6-(dihydrolipoyl)lysine <=> CoA + [Dihydrolipoyllysine-residue (2-methylpropanoyl)transferase] S-(2-methylbutanoyl)dihydrolipoyllysine (R03174, EC 2.3.1.168). Catalysed by 2-oxoisovalerate dehydrogenase E2 component (dihydrolipoyl transacylase): SAP2_13350.
5-Phosphoribosylamine <=> 5'-Phosphoribosylglycinamide. ATP + 5-Phosphoribosylamine + Glycine <=> ADP + Orthophosphate + 5'-Phosphoribosylglycinamide (R04144, EC 6.3.4.13). Catalysed by phosphoribosylamine---glycine ligase: purD (SAP2_17490).
5'-Phosphoribosylglycinamide <=> 5'-Phosphoribosyl-N-formylglycinamide. 10-Formyltetrahydrofolate + 5'-Phosphoribosylglycinamide <=> Tetrahydrofolate + 5'-Phosphoribosyl-N-formylglycinamide (R04325, EC 2.1.2.2). Catalysed by phosphoribosylglycinamide formyltransferase 1: purN (SAP2_17510).
5'-Phosphoribosyl-N-formylglycinamide <=> 2-(Formamido)-N1-(5'-phosphoribosyl)acetamidine. ATP + 5'-Phosphoribosyl-N-formylglycinamide + L-Glutamine + H2O <=> ADP + Orthophosphate + 2-(Formamido)-N1-(5'-phosphoribosyl)acetamidine + L-Glutamate (R04463, EC 6.3.5.3). Catalysed by phosphoribosylformylglycinamidine synthase subunit PurS: purS (SAP2_17560); phosphoribosylformylglycinamidine synthase subunit PurQ / glutaminase: purQ; phosphoribosylformylglycinamidine synthase subunit PurL: purL (SAP2_17540).
2-(Formamido)-N1-(5'-phosphoribosyl)acetamidine <=> Aminoimidazole ribotide. ATP + 2-(Formamido)-N1-(5'-phosphoribosyl)acetamidine <=> ADP + Orthophosphate + Aminoimidazole ribotide (R04208, EC 6.3.3.1). Catalysed by phosphoribosylformylglycinamidine cyclo-ligase: purM (SAP2_17520).
Aminoimidazole ribotide <=> 5-Carboxyamino-1-(5-phospho-D-ribosyl)imidazole. ATP + Aminoimidazole ribotide + HCO3- <=> ADP + Orthophosphate + 5-Carboxyamino-1-(5-phospho-D-ribosyl)imidazole (R07404, EC 6.3.4.18). Catalysed by 5-(carboxyamino)imidazole ribonucleotide synthase: purK (SAP2_17580).
5-Carboxyamino-1-(5-phospho-D-ribosyl)imidazole <=> 1-(5-Phospho-D-ribosyl)-5-amino-4-imidazolecarboxylate (R07405, EC 5.4.99.18). Catalysed by 5-(carboxyamino)imidazole ribonucleotide mutase: purE (SAP2_17590).
1-(5-Phospho-D-ribosyl)-5-amino-4-imidazolecarboxylate <=> 1-(5'-Phosphoribosyl)-5-amino-4-(N-succinocarboxamide)-imidazole. ATP + 1-(5-Phospho-D-ribosyl)-5-amino-4-imidazolecarboxylate + L-Aspartate <=> ADP + Orthophosphate + 1-(5'-Phosphoribosyl)-5-amino-4-(N-succinocarboxamide)-imidazole (R04591, EC 6.3.2.6). Catalysed by phosphoribosylaminoimidazole-succinocarboxamide synthase: purC (SAP2_17570).
1-(5'-Phosphoribosyl)-5-amino-4-(N-succinocarboxamide)-imidazole <=> 1-(5'-Phosphoribosyl)-5-amino-4-imidazolecarboxamide. 1-(5'-Phosphoribosyl)-5-amino-4-(N-succinocarboxamide)-imidazole <=> Fumarate + 1-(5'-Phosphoribosyl)-5-amino-4-imidazolecarboxamide (R04559, EC 4.3.2.2). Catalysed by adenylosuccinate lyase: purB (SAP2_09460).
1-(5'-Phosphoribosyl)-5-amino-4-imidazolecarboxamide <=> 1-(5'-Phosphoribosyl)-5-formamido-4-imidazolecarboxamide. 10-Formyltetrahydrofolate + 1-(5'-Phosphoribosyl)-5-amino-4-imidazolecarboxamide <=> Tetrahydrofolate + 1-(5'-Phosphoribosyl)-5-formamido-4-imidazolecarboxamide (R04560, EC 2.1.2.3). Catalysed by phosphoribosylaminoimidazolecarboxamide formyltransferase / IMP cyclohydrolase: purH.
2-Octaprenyl-6-methoxy-1,4-benzoquinone <=> 2-Octaprenyl-3-methyl-6-methoxy-1,4-benzoquinone. 2-Octaprenyl-6-methoxy-1,4-benzoquinone + S-Adenosyl-L-methionine <=> 2-Octaprenyl-3-methyl-6-methoxy-1,4-benzoquinone + S-Adenosyl-L-homocysteine (R04990). Catalysed by demethylmenaquinone methyltransferase / 2-methoxy-6-polyprenyl-1,4-benzoquinol methylase: menG.
Links Sinigrin and Sinigrin-6-phosphate. Sinigrin + Protein N(pi)-phospho-L-histidine <=> Sinigrin-6-phosphate + Protein histidine (R13791, EC 2.7.1.-). Catalysed by beta-glucoside PTS system EIICBA component: SAP2_05850.
UDP-glucose <=> D-Glucose 1-phosphate. UTP + D-Glucose 1-phosphate <=> Diphosphate + UDP-glucose (R00289, EC 2.7.7.9). Catalysed by UTP--glucose-1-phosphate uridylyltransferase: gtaB_1 (SAP2_00520), gtaB_2 (SAP2_20750).
D-Fructose <=> D-Fructose 6-phosphate. ATP + D-Fructose <=> ADP + D-Fructose 6-phosphate (R00760, EC 2.7.1.4). Catalysed by fructokinase: SAP2_09030.
Sucrose <=> D-Fructose. Sucrose + H2O <=> D-Fructose + D-Glucose (R00801, EC 3.2.1.20, 3.2.1.26). Catalysed by alpha-glucosidase: SAP2_13400, SAP2_22360; beta-fructofuranosidase: SAP2_09020.
(S)-3-Methyl-2-oxopentanoic acid + Enzyme N6-(lipoyl)lysine <=> [Dihydrolipoyllysine-residue (2-methylpropanoyl)transferase] S-(2-methylbutanoyl)dihydrolipoyllysine + CO2 (R04225, EC 1.2.4.4). Catalysed by 2-oxoisovalerate dehydrogenase E1 component subunit alpha: SAP2_13330; 2-oxoisovalerate dehydrogenase E1 component subunit beta: SAP2_13340.
Enzyme N6-(dihydrolipoyl)lysine + NAD+ <=> Enzyme N6-(lipoyl)lysine + NADH + H+ (R07618, EC 1.8.1.4). Catalysed by dihydrolipoyl dehydrogenase: SAP2_13320, SAP2_17240.
Sinigrin-6-phosphate + H2O <=> Allyl isothiocyanate + Sulfate + D-Glucose 6-phosphate (R13792, EC 3.2.1.86). Catalysed by 6-phospho-beta-glucosidase: SAP2_05840.

## Other genes on the map
SAP2_09410: nitric oxide synthase oxygenase [K00491; EC 1.14.14.47]
SAP2_03320: pyruvate, phosphate dikinase [K01006; EC 2.7.9.1]
plsX (SAP2_16150): phosphate acyltransferase [K03621; EC 2.3.1.274]

Name of this pathway: Biosynthesis of secondary metabolites - Staphylococcus arlettae
KEGG pathway sarl01110

## Modules complete in this genome
Valine/isoleucine biosynthesis, pyruvate => valine / 2-oxobutanoate => isoleucine (M00019)
Cysteine biosynthesis, serine => cysteine (M00021)
Shikimate pathway, phosphoenolpyruvate + erythrose-4P => chorismate (M00022)
Tryptophan biosynthesis, chorismate => tryptophan (M00023)
Riboflavin biosynthesis, plants and bacteria, GTP => riboflavin/FMN/FAD (M00125)
C10-C20 isoprenoid biosynthesis, bacteria (M00364)
Menaquinone biosynthesis, chorismate (+ polyprenyl-PP) => menaquinol (M00116)
Pantothenate biosynthesis, valine/L-aspartate => pantothenate (M00119)
Threonine biosynthesis, aspartate => homoserine => threonine (M00018)
Leucine biosynthesis, 2-oxoisovalerate => 2-oxoisocaproate (M00432)
Siroheme biosynthesis, glutamyl-tRNA => siroheme (M00846)
Staphyloferrin B biosynthesis, L-serine => staphyloferrin B (M00875)
Staphyloferrin A biosynthesis, L-ornithine => staphyloferrin A (M00876)
Staphyloxanthin biosynthesis, bacteria, farnesyl-PP => staphyloxanthin (M01038)
